AGORA2 Escherichia coli 0 1304: Bile acid metabolism
Organism: Escherichia coli 0 1304
6 reactions and 2 genes.

- Cholate + NAD+ <=> 3alpha,12alpha-Dihydroxy-7-oxo-5beta-cholanate + H+ + NADH in the cytosol. 7-alpha-hydroxysteroid dehydrogenase, no gene assigned.
- Cholate [periplasm] + NAD+ [cytosol] <=> 3alpha,12alpha-Dihydroxy-7-oxo-5beta-cholanate [periplasm] + H+ [cytosol] + NADH [cytosol]. 7-alpha hydroxysteroid dehydrogenase, NAD+ dependent, cholate specific, periplasmatic, no gene assigned.
- chenodeoxycholate [periplasm] + NAD+ [cytosol] <=> 7-Dehydrochenodeoxycholate [periplasm] + H+ [cytosol] + NADH [cytosol]. 7-alpha hydroxysteroid dehydrogenase, NAD+ dependent, chenodeoxycholate specific, periplasmatic, no gene assigned.
- Glycodeoxycholic Acid + H2O => deoxycholic acid + Glycine + H+ in the periplasm. Glycodeoxycholate hydrolysis by bile salt hydrolase (EC 3.5.1.24), periplasmatic, no gene assigned.
- 3alpha,7alpha,12alpha,24-Tetrahydroxy-5beta-cholestanoyl-CoA + NAD+ <=> 3alpha,7alpha,12alpha-trihydroxy-24-oxo-5beta-cholestan-26-oyl-CoA(4-) + H+ + NADH in the cytosol. rxn03289, encoded by BD88_RS02545 or BD88_RS10150.
- H2O + Taurodeoxycholic acid => deoxycholic acid + Taurine in the periplasm. Taurodeoxycholate hydrolysis by bile salt hydrolase (EC 3.5.1.24), periplasmatic, no gene assigned.

Genes: BD88_RS02545, BD88_RS10150